One subsystem of RAW264_7_without metabolites (mabouelkheirdepauw/modelwithoutmetabolites), a genome-scale metabolic model of Mus musculus: 26 reactions and 26 genes.

reaction | equation | compartment | EC | gene rule | PMID
Isoleucine transaminase | 2-Oxoglutarate + L-Isoleucine <=> (S)-3-Methyl-2-oxopentanoate + L-Glutamate | cytoplasm | 2.6.1.42 | Bcat1 | -
Leucine transaminase | 2-Oxoglutarate + L-Leucine <=> 4-Methyl-2-oxopentanoate + L-Glutamate | cytoplasm | 2.6.1.42, 2.6.1.6, 2.6.1.67 | Bcat1 | -
Valine transaminase | 2-Oxoglutarate + L-Valine <=> 3-Methyl-2-oxobutanoate + L-Glutamate | cytoplasm | 2.6.1.42, 2.6.1.6 | Bcat1 | -
Isoleucine transaminase  mitochondrial | 2-Oxoglutarate + L-Isoleucine <=> (S)-3-Methyl-2-oxopentanoate + L-Glutamate | mitochondrion | 2.6.1.42 | Bcat2 | -
2-oxoisovalerate dehydrogenase (acylating; 3-methyl-2-oxopentanoate), mitochondrial | (S)-3-Methyl-2-oxopentanoate + CoA + NAD+ => 2-Methylbutanoyl-CoA + CO2 + NADH | mitochondrion | 1.2.1, 1.2.1.25 | (Dbt) and (Bckdhb and Bckdha) and (Dld) or (Dbt) and (Dld) and (Bckdhb and Bckdha) | -
2-methylacyl-coa dehydrogenase, trans-2-Methylbut-2-enoyl-CoA forming | 2-Methylbutanoyl-CoA + FAD => trans-2-Methylbut-2-enoyl-CoA + FADH2 | mitochondrion | 1.3.99.3 | (Acadsb) or (Acadm) | -
Enoyl-coa hydratase, 3-Hydroxy-2-methylbutyryl-CoA forming | trans-2-Methylbut-2-enoyl-CoA + H2O <=> (S)-3-Hydroxy-2-methylbutyryl-CoA | mitochondrion | 4.2.1.17 | (Echs1) or (Hadha) and (Hadhb-ps) | -
(2S,3S)-3-hydroxy-2-methylbutanoyl-CoA:NAD+ oxidoreductase | (S)-3-Hydroxy-2-methylbutyryl-CoA + NAD+ <=> 2-Methyl-3-acetoacetyl-CoA + H+ + NADH | mitochondrion | 1.1.1.178, 1.1.1.35 | Hsd17b10 | -
Acetyl-CoA C-acyltransferase | 2-Methyl-3-acetoacetyl-CoA + CoA <=> Acetyl-CoA + Propanoyl-CoA | mitochondrion | 2.3.1.16, 2.3.1.9 | Acat1 | -
Propionyl-CoA carboxylase, mitochondrial | ATP + Bicarbonate + Propanoyl-CoA => ADP + H+ + (S)-Methylmalonyl-CoA + Phosphate | mitochondrion | 6.4.1.3 | Pccb and Pcca | -
Methylmalonyl-CoA epimerase/racemase | (R)-Methylmalonyl-CoA <=> (S)-Methylmalonyl-CoA | mitochondrion | 5.1.99.1 | Mcee | -
Leucine transaminase  mitochondrial | 2-Oxoglutarate + L-Leucine <=> 4-Methyl-2-oxopentanoate + L-Glutamate | mitochondrion | 2.6.1.42, 2.6.1.6, 2.6.1.67 | Bcat2 | -
2-oxoisovalerate dehydrogenase (acylating; 4-methyl-2-oxopentaoate), mitochondrial | 4-Methyl-2-oxopentanoate + CoA + NAD+ => CO2 + Isovaleryl-CoA + NADH | mitochondrion | 1.2.1, 1.2.1.25 | (Dbt) and (Bckdhb and Bckdha) and (Dld) or (Dbt) and (Dld) and (Bckdhb and Bckdha) | -
Isovaleryl-coa dehydrogenase | FAD + Isovaleryl-CoA => 3-Methylbut-2-enoyl-CoA + FADH2 | mitochondrion | 1.3.8.4, 1.3.8.7, 1.3.99.10 | Ivd | -
Methylcrotonoyl-CoA carboxylase, mitochondrial | 3-Methylbut-2-enoyl-CoA + ATP + Bicarbonate <=> 3-Methylglutaconyl-CoA + ADP + H+ + Phosphate | mitochondrion | 6.4.1.4 | Mccc1 and Mccc2 | -
Methylglutaconyl-coa hydratase | 3-Methylglutaconyl-CoA + H2O <=> Hydroxymethylglutaryl-CoA | mitochondrion | 4.2.1.18 | Auh | -
VALTAm | 2-Oxoglutarate + L-Valine <=> 3-Methyl-2-oxobutanoate + L-Glutamate | mitochondrion | - | Bcat2 | -
2-oxoisovalerate dehydrogenase (acylating; 3-methyl-2-oxobutanoate), mitochondrial | 3-Methyl-2-oxobutanoate + CoA + NAD+ => CO2 + Isobutyryl-CoA + NADH | mitochondrion | 1.2.1.25 | (Dbt) and (Bckdhb and Bckdha) and (Dld) or (Dbt) and (Dld) and (Bckdhb and Bckdha) | -
2-methylacyl-coa dehydrogenase, 2-Methylprop-2-enoyl-CoA forming | FAD + Isobutyryl-CoA => 2-Methylprop-2-enoyl-CoA + FADH2 | mitochondrion | 1.3.8, 1.3.99.3 | (Acadm) or (Acad8) | -
Enoyl-coa hydratase, 3-Hydroxyisobutyryl-CoA forming | 2-Methylprop-2-enoyl-CoA + H2O <=> (S)-3-Hydroxyisobutyryl-CoA | mitochondrion | 4.2.1.17 | (Echs1) or (Hadha) and (Hadhb-ps) | -
3-hydroxyisobutyryl-CoA hydrolase, mitochondrial | (S)-3-Hydroxyisobutyryl-CoA + H2O => 3-Hydroxy-2-methylpropanoate + CoA + H+ | mitochondrion | 3.1.2.4 | - | -
3-hydroxyisobutyrate dehydrogenase, mitochondrial | 3-Hydroxy-2-methylpropanoate + NAD+ <=> 2-Methyl-3-oxopropanoate + H+ + NADH | mitochondrion | 1.1.1.31 | Hibadh | -
Methylmalonate-semialdehyde dehydrogenase | 2-Methyl-3-oxopropanoate + CoA + NAD+ => CO2 + NADH + Propanoyl-CoA | mitochondrion | 1.2.1.27 | Aldh6a1 | -
Malonate-semialdehyde dehydrogenase (acetylating), mitochondrial | 2-Methyl-3-oxopropanoate + CoA + NAD+ => H+ + (R)-Methylmalonyl-CoA + NADH | mitochondrion | 1.2.1.18 | - | -
Methylmalonyl-CoA mutase | (R)-Methylmalonyl-CoA <=> Succinyl-CoA | mitochondrion | 5.4.99.2 | Mmut | -
3-oxoacid CoA-transferase | Acetoacetate + Succinyl-CoA <=> Acetoacetyl-CoA + Succinate | mitochondrion | 2.8.3.5 | (Oxct1) or (Oxct2b) | -

Subsystem: and Isoleucine Metabolism